Path2Models BMID000000142320: Riboflavin metabolism
Organism: Bdellovibrio bacteriovorus str. Tiberius
9 reactions and 5 genes.
The model assigns no subsystems; reactions are grouped by the KEGG pathway of their KEGG reaction, so a group may be only a fragment of its pathway. Arrows are two-way because the pipeline did not curate directions.

reaction | equation | compartment | EC | gene rule | PMID
MNXR55426_i: ATP:FMN adenylyltransferase | H(+) + ATP + flavin mononucleotide <=> diphosphate(3-) + FAD | intracellular | 2.7.7.2 | Bdt_1496 | -
MNXR2835_i: GTP 7,8-8,9-dihydrolase (diphosphate-forming) | 3 H2O + GTP <=> 2 H(+) + diphosphate(3-) + formate + 2,5-diamino-4-hydroxy-6-(5-phosphonatoribosylamino)pyrimidine(3-) | intracellular | 3.5.4.25 | Bdt_2970 | -
MNXR1583_i: 2,5-Diamino-6-hydroxy-4-(5-phosphoribosylamino)-pyrimidine 2-aminohydrolase | H(+) + H2O + 2,5-diamino-4-hydroxy-6-(5-phosphonatoribosylamino)pyrimidine(3-) <=> NH4(+) + 5-amino-6-(5-phospho-D-ribosylamino)uracil | intracellular | 3.5.4.26 | Bdt_3449 | -
MNXR745_i: 5-amino-6-(5-phosphoribitylamino)uracil:NADP+ 1'-oxidoreductase | H(+) + 5-amino-6-(5-phospho-D-ribosylamino)uracil + NADPH <=> 5-amino-6-(5-phospho-D-ribitylamino)uracil + NADP(+) | intracellular | 1.1.1.193 | Bdt_3449 | -
MNXR55201_i: D-ribulose 5-phosphate formate-lyase (L-3,4-dihydroxybutan-2-one 4-phosphate-forming) | H(+) + 1-deoxy-L-glycero-tetrulose 4-phosphate + formate <=> D-ribulose 5-phosphate(2-) | intracellular | 4.1.99.12 | Bdt_2970 | -
MNXR55877_i: ATP:riboflavin 5'-phosphotransferase | H(+) + flavin mononucleotide + ADP <=> riboflavin + ATP | intracellular | 2.7.1.26 | Bdt_1496 | -
MNXR4584_i: 6,7-Dimethyl-8-(1-D-ribityl)lumazine:6,7-dimethyl-8-(1-D-ribityl)lumazine 2,3-butanediyltransferase | H(+) + riboflavin + 5-amino-6-(D-ribitylamino)uracil <=> H(+) + 2 6,7-dimethyl-8-(1-D-ribityl)lumazine | intracellular | 2.5.1.9 | Bdt_2971 | -
MNXR55878_i: 5-amino-6-(D-ribitylamino)uracil butanedionetransferase | H(+) + 6,7-dimethyl-8-(1-D-ribityl)lumazine + 2 H2O + phosphate <=> H(+) + 1-deoxy-L-glycero-tetrulose 4-phosphate + 5-amino-6-(D-ribitylamino)uracil | intracellular | 2.5.1.78, 2.5.1.9 | Bdt_2969 | -
MNXR57281_i: CTP:riboflavin 5'-phosphotransferase | H(+) + CDP + flavin mononucleotide <=> riboflavin + CTP(3-) | intracellular | 2.7.1.161 | Bdt_1496 | -